1017.4 (emmamglass/PATHGENN): Sulfur metabolism
Organism: Capnocytophaga gingivalis
3 reactions and 3 genes.
The model file names no subsystems; reactions are grouped by the subsystem or pathway that their identifiers have in BiGG, VMH, KEGG or MetaCyc, so a group may be only a fragment of its pathway.
Identifiers like aqd:D1816_22010 are KEGG genes, often of other species, which seem to stand in for this genome's matching genes.

1. thiosulfate:6-decylubiquinone oxidoreductase (rxn04961_c), EC 1.8.5.2
   Decylubiquinone + 2 H2S2O3 <-> Decylubiquinol + Tetrathionate  (cytosol)
   Genes: aqd:D1816_22010

2. 3'-Phospho-5'-Adenylyl Sulfate 3'-Phosphohydrolase (rxn33222_c), EC 3.1.3.7
   H2O + 3-phosphoadenylylsulfate -> Phosphate + APS  (cytosol)
   Genes: cgh:CGC50_11355

3. Phosphoadenylyl-Sulfate Reductase (Thioredoxin) (rxn33736_c), EC 1.8.4.8
   3-phosphoadenylylsulfate + trdrd <-> Adenosine 3-5-bisphosphate + H+ + Sulfite + trdox  (cytosol)
   Genes: cgh:CGC50_02655

Genes: aqd:D1816_22010, cgh:CGC50_11355, cgh:CGC50_02655